Metabolic pathways - Staphylococcus succinus (part 3 of 4)
KEGG pathway ssuc01100
Organism: Staphylococcus succinus (Prokaryotes > Bacteria > Bacilli > Staphylococcus)
Projected from a reference pathway through KEGG orthologs, so not all of it need apply to this organism.
Only part of this genome's gene assignments is listed here.

[C1-unit interconversion, prokaryotes (module M00140, partly present)]
Step 2: 5,10-Methylenetetrahydrofolate <=> 5,10-Methenyltetrahydrofolate. 5,10-Methylenetetrahydrofolate + NADP+ <=> 5,10-Methenyltetrahydrofolate + NADPH (R01220, EC 1.5.1.5). Catalysed by methylenetetrahydrofolate dehydrogenase (NADP+) / methenyltetrahydrofolate cyclohydrolase: folD (ACSSAF_09225).
Step 3: 5,10-Methenyltetrahydrofolate <=> 10-Formyltetrahydrofolate. 5,10-Methenyltetrahydrofolate + H2O <=> 10-Formyltetrahydrofolate + H+ (R01655, EC 3.5.4.9). Catalysed by methylenetetrahydrofolate dehydrogenase (NADP+) / methenyltetrahydrofolate cyclohydrolase: folD.
Step 4: 10-Formyltetrahydrofolate <=> Tetrahydrofolate. Reaction R00943.

[Isoleucine biosynthesis, pyruvate => 2-oxobutanoate (module M00535, partly present)]
Step 1: Pyruvate <=> (R)-2-Methylmalate. Reaction R07399.
Step 2: (R)-2-Methylmalate <=> 2-Methylmaleate. (R)-2-Methylmalate <=> 2-Methylmaleate + H2O (R03896, EC 4.2.1.35). Catalysed by 3-isopropylmalate/(R)-2-methylmalate dehydratase large subunit: leuC; 3-isopropylmalate/(R)-2-methylmalate dehydratase small subunit: leuD.
Step 3: 2-Methylmaleate <=> D-erythro-3-Methylmalate. 2-Methylmaleate + H2O <=> D-erythro-3-Methylmalate (R03898, EC 4.2.1.35). Catalysed by 3-isopropylmalate/(R)-2-methylmalate dehydratase large subunit: leuC; 3-isopropylmalate/(R)-2-methylmalate dehydratase small subunit: leuD.
Step 4: D-erythro-3-Methylmalate <=> 2-Oxobutanoate. 2-Oxobutanoate + CO2 + NADH + H+ <=> D-erythro-3-Methylmalate + NAD+ (R00994, EC 1.1.1.85). Catalysed by 3-isopropylmalate dehydrogenase: leuB.

[Lipoic acid biosynthesis, plants and bacteria, octanoyl-ACP => dihydrolipoyl-E2/H (module M00881, partly present)]
Step 1: Octanoyl-[acp] <=> [Lipoyl-carrier protein E2]-N6-octanoyl-L-lysine. Reaction R12427.
Step 2: [Lipoyl-carrier protein E2]-N6-octanoyl-L-lysine <=> Enzyme N6-(dihydrolipoyl)lysine. [Lipoyl-carrier protein E2]-N6-octanoyl-L-lysine + [Fe-S] cluster scaffold protein carrying a [4Fe-4S]2+ cluster + 2 S-Adenosyl-L-methionine + 2 Reduced [2Fe-2S] ferredoxin + 8 H+ <=> Enzyme N6-(dihydrolipoyl)lysine + [Fe-S] cluster scaffold protein + 2 Hydrogen sulfide + 4 Fe2+ + 2 L-Methionine + 2 5'-Deoxyadenosine + 2 Oxidized [2Fe-2S] ferredoxin (R12423, EC 2.8.1.8). Catalysed by lipoyl synthase: lipA (ACSSAF_09855).
Step 3: From the substrate of step 1: Octanoyl-[acp] <=> [Glycine cleavage system H]-N6-octanoyl-L-lysine. Reaction R12428.
Step 4: [Glycine cleavage system H]-N6-octanoyl-L-lysine <=> Dihydrolipoylprotein. [Glycine cleavage system H]-N6-octanoyl-L-lysine + [Fe-S] cluster scaffold protein carrying a [4Fe-4S]2+ cluster + 2 S-Adenosyl-L-methionine + 2 Reduced [2Fe-2S] ferredoxin + 8 H+ <=> Dihydrolipoylprotein + [Fe-S] cluster scaffold protein + 2 Hydrogen sulfide + 4 Fe2+ + 2 L-Methionine + 2 5'-Deoxyadenosine + 2 Oxidized [2Fe-2S] ferredoxin (R12424, EC 2.8.1.8). Catalysed by lipoyl synthase: lipA.

[Further reactions]
Acetyl-CoA <=> Malonyl-CoA. ATP + Acetyl-CoA + HCO3- <=> ADP + Orthophosphate + Malonyl-CoA (R00742, EC 6.4.1.2). Catalysed by acetyl-CoA carboxylase, biotin carboxylase subunit: accC (ACSSAF_06860); acetyl-CoA carboxylase carboxyl transferase subunit beta: accD (ACSSAF_05655).
Propenoyl-CoA <=> Propanoyl-CoA. Propanoyl-CoA + NADP+ <=> Propenoyl-CoA + NADPH + H+ (R00919, EC 1.3.1.-). Catalysed by acrylyl-CoA reductase (NADPH): ACSSAF_02770.
Catechol <=> 2-Hydroxymuconate semialdehyde. Catechol + Oxygen <=> 2-Hydroxymuconate semialdehyde (R00816, EC 1.13.11.2). Catalysed by catechol 2,3-dioxygenase: ACSSAF_08675.
4-Methylcatechol <=> 2-Hydroxy-5-methyl-cis,cis-muconic semialdehyde. 4-Methylcatechol + Oxygen <=> 2-Hydroxy-5-methyl-cis,cis-muconic semialdehyde (R05295, EC 1.13.11.2). Catalysed by catechol 2,3-dioxygenase: ACSSAF_08675.
Pyruvate <=> Phosphoenolpyruvate. ATP + Pyruvate + Orthophosphate <=> AMP + Phosphoenolpyruvate + Diphosphate (R00206, EC 2.7.9.1). Catalysed by pyruvate, orthophosphate dikinase: ppdK (ACSSAF_01170).
2-Oxoglutarate <=> L-Glutamate. L-Glutamate + NADP+ + H2O <=> 2-Oxoglutarate + Ammonia + NADPH + H+ (R00248, EC 1.4.1.13). Catalysed by glutamate synthase (NADPH) large chain: gltB (ACSSAF_12090).
D-Erythrose 4-phosphate + Glycerone phosphate <=> Sedoheptulose 1,7-bisphosphate. Sedoheptulose 1,7-bisphosphate <=> Glycerone phosphate + D-Erythrose 4-phosphate (R01829, EC 4.1.2.13). Catalysed by fructose-bisphosphate aldolase, class II: fdaB.
7,8-Dihydroneopterin <=> 6-(Hydroxymethyl)-7,8-dihydropterin. 7,8-Dihydroneopterin <=> Glycolaldehyde + 6-(Hydroxymethyl)-7,8-dihydropterin (R03504, EC 4.1.2.25). Catalysed by 7,8-dihydroneopterin aldolase/epimerase/oxygenase: folB (ACSSAF_11820).
6-(Hydroxymethyl)-7,8-dihydropterin <=> 6-Hydroxymethyl-7,8-dihydropterin diphosphate. ATP + 6-(Hydroxymethyl)-7,8-dihydropterin <=> AMP + 6-Hydroxymethyl-7,8-dihydropterin diphosphate (R03503, EC 2.7.6.3). Catalysed by 2-amino-4-hydroxy-6-hydroxymethyldihydropteridine diphosphokinase: folK (ACSSAF_11815).
6-(Hydroxymethyl)-7,8-dihydropterin <=> Dihydropteroate. 6-(Hydroxymethyl)-7,8-dihydropterin + 4-Aminobenzoate <=> Dihydropteroate + H2O (R03066, EC 2.5.1.15). Catalysed by dihydropteroate synthase: folP (ACSSAF_11825).
6-Hydroxymethyl-7,8-dihydropterin diphosphate <=> Dihydropteroate. 6-Hydroxymethyl-7,8-dihydropterin diphosphate + 4-Aminobenzoate <=> Diphosphate + Dihydropteroate (R03067, EC 2.5.1.15). Catalysed by dihydropteroate synthase: folP.
L-Methionine <=> S-Adenosyl-L-methionine. Orthophosphate + Diphosphate + S-Adenosyl-L-methionine <=> ATP + L-Methionine + H2O (R00177, EC 2.5.1.6). Catalysed by S-adenosylmethionine synthetase: metK (ACSSAF_05230).
5'-Methylthioadenosine <=> 5-Methylthio-D-ribose. 5'-Methylthioadenosine + H2O <=> Adenine + 5-Methylthio-D-ribose (R01401, EC 3.2.2.9). Catalysed by adenosylhomocysteine nucleosidase: mtnN (ACSSAF_06155).
Uroporphyrinogen III <=> Precorrin 2. 2 S-Adenosyl-L-methionine + Uroporphyrinogen III <=> 2 S-Adenosyl-L-homocysteine + Precorrin 2 (R03194, EC 2.1.1.107). Catalysed by uroporphyrin-III C-methyltransferase: cobA (ACSSAF_12645).
5-Aminopentanoate <=> 5-Oxopentanoate. 5-Aminopentanoate + 2-Oxoglutarate <=> 5-Oxopentanoate + L-Glutamate (R02274, EC 2.6.1.48). Catalysed by 4-aminobutyrate aminotransferase / (S)-3-amino-2-methylpropionate transaminase / 5-aminovalerate transaminase: gabT (ACSSAF_01230).
Isochorismate <=> 2-Succinyl-5-enolpyruvyl-6-hydroxy-3-cyclohexene-1-carboxylate. Isochorismate + 2-Oxoglutarate <=> 2-Succinyl-5-enolpyruvyl-6-hydroxy-3-cyclohexene-1-carboxylate + CO2 (R08165, EC 2.2.1.9). Catalysed by 2-succinyl-5-enolpyruvyl-6-hydroxy-3-cyclohexene-1-carboxylate synthase: menD (ACSSAF_09320).
(1R,6R)-6-Hydroxy-2-succinylcyclohexa-2,4-diene-1-carboxylate <=> 2-Succinylbenzoate. 2-Succinylbenzoate + H2O <=> (1R,6R)-6-Hydroxy-2-succinylcyclohexa-2,4-diene-1-carboxylate (R04031, EC 4.2.1.113). Catalysed by o-succinylbenzoate synthase: menC (ACSSAF_05205).
2-Succinylbenzoate <=> 2-Succinylbenzoyl-CoA. ATP + 2-Succinylbenzoate + CoA <=> AMP + Diphosphate + 2-Succinylbenzoyl-CoA (R04030, EC 6.2.1.26). Catalysed by o-succinylbenzoate---CoA ligase: menE (ACSSAF_05200).
2-Succinylbenzoyl-CoA <=> 1,4-Dihydroxy-2-naphthoyl-CoA. 2-Succinylbenzoyl-CoA <=> 1,4-Dihydroxy-2-naphthoyl-CoA + H2O (R07263, EC 4.1.3.36). Catalysed by naphthoate synthase: menB (ACSSAF_09310).
5-Phospho-alpha-D-ribose 1-diphosphate <=> 1-(5-Phospho-D-ribosyl)-ATP. 1-(5-Phospho-D-ribosyl)-ATP + Diphosphate <=> ATP + 5-Phospho-alpha-D-ribose 1-diphosphate (R01071, EC 2.4.2.17). Catalysed by ATP phosphoribosyltransferase: hisG (ACSSAF_02320).
N-(5'-Phospho-D-1'-ribulosylformimino)-5-amino-1-(5''-phospho-D-ribosyl)-4-imidazolecarboxamide <=> D-erythro-1-(Imidazol-4-yl)glycerol 3-phosphate. N-(5'-Phospho-D-1'-ribulosylformimino)-5-amino-1-(5''-phospho-D-ribosyl)-4-imidazolecarboxamide + L-Glutamine <=> D-erythro-1-(Imidazol-4-yl)glycerol 3-phosphate + 1-(5'-Phosphoribosyl)-5-amino-4-imidazolecarboxamide + L-Glutamate (R04558, EC 4.3.2.10). Catalysed by imidazole glycerol-phosphate synthase subunit HisH: hisH (ACSSAF_02300).
L-Histidinol <=> L-Histidinal. L-Histidinol + NAD+ <=> L-Histidinal + NADH + H+ (R03012, EC 1.1.1.23). Catalysed by histidinol dehydrogenase: hisD (ACSSAF_02315).
L-Histidinal <=> L-Histidine. L-Histidinal + H2O + NAD+ <=> L-Histidine + NADH + H+ (R01163, EC 1.1.1.23). Catalysed by histidinol dehydrogenase: hisD.
Guanosine <=> alpha-D-Ribose 1-phosphate. Guanosine + Orthophosphate <=> Guanine + alpha-D-Ribose 1-phosphate (R02147, EC 2.4.2.1). Catalysed by purine-nucleoside phosphorylase: deoD (ACSSAF_03840).
Adenylyl-[sulfur-carrier protein] <=> Thiocarboxy-[sulfur-carrier protein]. [Enzyme]-S-sulfanylcysteine + Adenylyl-[sulfur-carrier protein] + Reduced acceptor <=> AMP + Thiocarboxy-[sulfur-carrier protein] + [Enzyme]-cysteine + Acceptor (R07461, EC 2.8.1.4). Catalysed by tRNA uracil 4-sulfurtransferase: thiI (ACSSAF_05565).
Aminoimidazole ribotide <=> 4-Amino-2-methyl-5-(phosphooxymethyl)pyrimidine. Aminoimidazole ribotide + S-Adenosyl-L-methionine <=> 4-Amino-2-methyl-5-(phosphooxymethyl)pyrimidine + 5'-Deoxyadenosine + L-Methionine + Formate + CO (R03472, EC 4.1.99.17). Catalysed by phosphomethylpyrimidine synthase: thiC (ACSSAF_02025).
4-Amino-5-hydroxymethyl-2-methylpyrimidine diphosphate + 2-(2-Carboxy-4-methylthiazol-5-yl)ethyl phosphate <=> Thiamin monophosphate. 4-Amino-5-hydroxymethyl-2-methylpyrimidine diphosphate + 2-(2-Carboxy-4-methylthiazol-5-yl)ethyl phosphate <=> Thiamin monophosphate + Diphosphate + CO2 (R10712, EC 2.5.1.3). Catalysed by thiamine-phosphate pyrophosphorylase: thiE.
beta-D-Glucuronoside <=> D-Glucuronate. H2O + beta-D-Glucuronoside <=> D-Glucuronate + Alcohol (R01478, EC 3.2.1.31). Catalysed by beta-glucuronidase: uidA (ACSSAF_02250).
D-Xylulose <=> D-Xylulose 5-phosphate. ATP + D-Xylulose <=> ADP + D-Xylulose 5-phosphate (R01639, EC 2.7.1.17). Catalysed by xylulokinase: xylB (ACSSAF_00730), xylB (ACSSAF_01115).
(GlcA)2 (GlcNAc)1 (S)1 <=> (GlcA)1 (GlcNAc)1 (S)1. G13040 + H2O <=> G09660 + D-Glucuronate (R07818, EC 3.2.1.31). Catalysed by beta-glucuronidase: uidA.
(Z)-But-2-ene-1,2,3-tricarboxylate <=> (2S,3R)-3-Hydroxybutane-1,2,3-tricarboxylate. (2S,3R)-3-Hydroxybutane-1,2,3-tricarboxylate <=> (Z)-But-2-ene-1,2,3-tricarboxylate + H2O (R04425, EC 4.2.1.99). Catalysed by aconitate hydratase A / 2-methylisocitrate dehydratase: acnA.
4-Methyl-2-oxopentanoate + Thiamin diphosphate <=> 3-Methyl-1-hydroxybutyl-ThPP + CO2 (R07601, EC 1.2.4.4). Catalysed by 2-oxoisovalerate dehydrogenase E1 component subunit alpha: ACSSAF_06910.
3-Methyl-1-hydroxybutyl-ThPP + Enzyme N6-(lipoyl)lysine <=> [Dihydrolipoyllysine-residue (2-methylpropanoyl)transferase] S-(3-methylbutanoyl)dihydrolipoyllysine + Thiamin diphosphate (R07602, EC 1.2.4.4). Catalysed by 2-oxoisovalerate dehydrogenase E1 component subunit alpha: ACSSAF_06910.
[Dihydrolipoyllysine-residue (2-methylpropanoyl)transferase] S-(3-methylbutanoyl)dihydrolipoyllysine <=> 3-Methylbutanoyl-CoA + Enzyme N6-(dihydrolipoyl)lysine. 3-Methylbutanoyl-CoA + Enzyme N6-(dihydrolipoyl)lysine <=> CoA + [Dihydrolipoyllysine-residue (2-methylpropanoyl)transferase] S-(3-methylbutanoyl)dihydrolipoyllysine (R04097, EC 2.3.1.168). Catalysed by 2-oxoisovalerate dehydrogenase E2 component (dihydrolipoyl transacylase): ACSSAF_06920.
Oxaloacetate <=> Phosphoenolpyruvate. ATP + Oxaloacetate <=> ADP + Phosphoenolpyruvate + CO2 (R00341, EC 4.1.1.49). Catalysed by phosphoenolpyruvate carboxykinase (ATP): pckA (ACSSAF_05225).
4-(Cytidine 5'-diphospho)-2-C-methyl-D-erythritol <=> 2-Phospho-4-(cytidine 5'-diphospho)-2-C-methyl-D-erythritol. 4-(Cytidine 5'-diphospho)-2-C-methyl-D-erythritol + ATP <=> 2-Phospho-4-(cytidine 5'-diphospho)-2-C-methyl-D-erythritol + ADP (R05634, EC 2.7.1.148). Catalysed by 4-diphosphocytidyl-2-C-methyl-D-erythritol kinase: ispE (ACSSAF_11920).
N-Acetyl-L-glutamate <=> N-Acetyl-L-glutamate 5-phosphate. ATP + N-Acetyl-L-glutamate <=> ADP + N-Acetyl-L-glutamate 5-phosphate (R02649, EC 2.7.2.8). Catalysed by acetylglutamate kinase: argB (ACSSAF_01340).
N-Acetyl-L-glutamate 5-phosphate <=> N-Acetyl-L-glutamate 5-semialdehyde. N-Acetyl-L-glutamate 5-semialdehyde + Orthophosphate + NADP+ <=> N-Acetyl-L-glutamate 5-phosphate + NADPH + H+ (R03443, EC 1.2.1.38). Catalysed by N-acetyl-gamma-glutamyl-phosphate reductase: argC (ACSSAF_01330).
Indoleglycerol phosphate <=> Indole. Indoleglycerol phosphate <=> Indole + D-Glyceraldehyde 3-phosphate (R02340, EC 4.2.1.20). Catalysed by tryptophan synthase alpha chain: trpA (ACSSAF_07560).
Acetyl phosphate <=> Acetyl-CoA. Acetyl-CoA + Orthophosphate <=> CoA + Acetyl phosphate (R00230, EC 2.3.1.8). Catalysed by phosphate acetyltransferase: pta (ACSSAF_11245).
Acetate <=> Acetyl-CoA. ATP + Acetate + CoA <=> AMP + Diphosphate + Acetyl-CoA (R00235, EC 6.2.1.1). Catalysed by acetyl-CoA synthetase: acsA (ACSSAF_05480), mbcS (ACSSAF_12515).
D-Glucose 1-phosphate <=> UDP-glucose. UTP + D-Glucose 1-phosphate <=> Diphosphate + UDP-glucose (R00289, EC 2.7.7.9). Catalysed by UTP--glucose-1-phosphate uridylyltransferase: galU (ACSSAF_10700).
Adenosine <=> Inosine. Adenosine + H2O <=> Inosine + Ammonia (R01560, EC 3.5.4.4). Catalysed by adenosine deaminase: add (ACSSAF_12610).
Inosine <=> Hypoxanthine. Inosine + Orthophosphate <=> Hypoxanthine + alpha-D-Ribose 1-phosphate (R01863, EC 2.4.2.1). Catalysed by purine-nucleoside phosphorylase: deoD.
Thiamin monophosphate <=> Thiamine. Thiamin monophosphate + H2O <=> Thiamine + Orthophosphate (R02135, EC 3.1.3.100). Catalysed by ribosome biogenesis GTPase / thiamine phosphate phosphatase: rsgA (ACSSAF_08505).
Thiamine <=> Thiamin diphosphate. ATP + Thiamine <=> AMP + Thiamin diphosphate (R00619, EC 2.7.6.2). Catalysed by thiamine pyrophosphokinase: ACSSAF_08495.
L-Glutamine <=> Carbamoyl phosphate. 2 ATP + L-Glutamine + HCO3- + H2O <=> 2 ADP + Orthophosphate + L-Glutamate + Carbamoyl phosphate (R00575, EC 6.3.5.5). Catalysed by carbamoyl-phosphate synthase large subunit: carB (ACSSAF_08620).
N-Carbamoyl-L-aspartate <=> (S)-Dihydroorotate. (S)-Dihydroorotate + H2O <=> N-Carbamoyl-L-aspartate (R01993, EC 3.5.2.3). Catalysed by dihydroorotase: ACSSAF_08630.
Orotate + 5-Phospho-alpha-D-ribose 1-diphosphate <=> Orotidine 5'-phosphate. Orotidine 5'-phosphate + Diphosphate <=> Orotate + 5-Phospho-alpha-D-ribose 1-diphosphate (R01870, EC 2.4.2.10). Catalysed by orotate phosphoribosyltransferase: pyrE (ACSSAF_08610).
Orotidine 5'-phosphate <=> UMP. Orotidine 5'-phosphate <=> UMP + CO2 (R00965, EC 4.1.1.23). Catalysed by orotidine-5'-phosphate decarboxylase: pyrF (ACSSAF_08615).
(S)-Allantoin <=> Allantoate. (S)-Allantoin + H2O <=> Allantoate (R02425, EC 3.5.2.5). Catalysed by allantoinase: allB (ACSSAF_12235).
L-Threonine <=> 2-Oxobutanoate. L-Threonine <=> 2-Oxobutanoate + Ammonia (R00996, EC 4.3.1.19). Catalysed by threonine dehydratase: ilvA (ACSSAF_04220).
S-Adenosyl-L-homocysteine <=> S-Ribosyl-L-homocysteine. S-Adenosyl-L-homocysteine + H2O <=> S-Ribosyl-L-homocysteine + Adenine (R00194, EC 3.2.2.9). Catalysed by adenosylhomocysteine nucleosidase: mtnN.
Indoleglycerol phosphate <=> L-Tryptophan. L-Serine + Indoleglycerol phosphate <=> L-Tryptophan + D-Glyceraldehyde 3-phosphate + H2O (R02722, EC 4.2.1.20). Catalysed by tryptophan synthase alpha chain: trpA.
(2R)-3-Sulfolactate <=> 3-Sulfopyruvate. (2R)-3-Sulfolactate + NAD+ <=> 3-Sulfopyruvate + NADH + H+ (R07136, EC 1.1.1.37). Catalysed by malate dehydrogenase: mdh.
D-Glucuronate <=> D-Fructuronate (R01482, EC 5.3.1.12). Catalysed by glucuronate isomerase: uxaC (ACSSAF_11460).
O-Phospho-L-homoserine <=> L-Threonine. O-Phospho-L-homoserine + H2O <=> L-Threonine + Orthophosphate (R01466, EC 4.2.3.1). Catalysed by threonine synthase: thrC (ACSSAF_07965).
D-Galacturonate <=> D-Tagaturonate (R01983, EC 5.3.1.12). Catalysed by glucuronate isomerase: uxaC.
GTP <=> (8S)-3',8-Cyclo-7,8-dihydroguanosine 5'-triphosphate. GTP + S-Adenosyl-L-methionine + Reduced acceptor <=> (8S)-3',8-Cyclo-7,8-dihydroguanosine 5'-triphosphate + 5'-Deoxyadenosine + L-Methionine + Acceptor (R09394, EC 4.1.99.22). Catalysed by GTP 3',8-cyclase: moaA (ACSSAF_03280).
(8S)-3',8-Cyclo-7,8-dihydroguanosine 5'-triphosphate <=> Precursor Z. (8S)-3',8-Cyclo-7,8-dihydroguanosine 5'-triphosphate + H2O <=> Precursor Z + Diphosphate (R11372, EC 4.6.1.17). Catalysed by cyclic pyranopterin monophosphate synthase: moaC (ACSSAF_03250).
L-Serine <=> Pyruvate. L-Serine <=> Pyruvate + Ammonia (R00220, EC 4.3.1.19). Catalysed by threonine dehydratase: ilvA.
8-Amino-7-(carboxyamino)nonanoate <=> Dethiobiotin. 8-Amino-7-(carboxyamino)nonanoate + ATP <=> Dethiobiotin + ADP + Orthophosphate (R12934, EC 6.3.3.3). Catalysed by dethiobiotin synthetase: bioD.
UDP-alpha-D-galactose <=> UDP-glucose. UDP-glucose <=> UDP-alpha-D-galactose (R00291, EC 5.1.3.2). Catalysed by UDP-glucose 4-epimerase: galE (ACSSAF_03210).
3-Phospho-D-glycerate <=> 3-Phosphonooxypyruvate. 3-Phospho-D-glycerate + NAD+ <=> 3-Phosphonooxypyruvate + NADH + H+ (R01513, EC 1.1.1.95). Catalysed by D-3-phosphoglycerate dehydrogenase / 2-oxoglutarate reductase: serA (ACSSAF_05520).
Chorismate <=> Prephenate (R01715, EC 5.4.99.5). Catalysed by 3-deoxy-7-phosphoheptulonate synthase / chorismate mutase: ACSSAF_05460.
4-Aminobutanoate <=> Succinate semialdehyde. 4-Aminobutanoate + 2-Oxoglutarate <=> Succinate semialdehyde + L-Glutamate (R01648, EC 2.6.1.19). Catalysed by 4-aminobutyrate aminotransferase / (S)-3-amino-2-methylpropionate transaminase / 5-aminovalerate transaminase: gabT.
D-Ornithine + Citrate <=> N5-Citryl-D-ornithine. D-Ornithine + Citrate + ATP <=> N5-Citryl-D-ornithine + AMP + Diphosphate (R12353, EC 6.3.2.58). Catalysed by D-ornithine---citrate ligase: ACSSAF_03575.
UDP-N-acetyl-alpha-D-glucosamine <=> UDP-N-acetyl-D-mannosamine (R00420, EC 5.1.3.14). Catalysed by UDP-N-acetylglucosamine 2-epimerase (non-hydrolysing): wecB (ACSSAF_03980).
D-Ribose 5-phosphate + D-Glyceraldehyde 3-phosphate + L-Glutamine <=> Pyridoxal phosphate. D-Ribose 5-phosphate + D-Glyceraldehyde 3-phosphate + L-Glutamine <=> Pyridoxal phosphate + L-Glutamate + 3 H2O + Orthophosphate (R10089, EC 4.3.3.6). Catalysed by pyridoxal 5'-phosphate synthase pdxS subunit: pdxS (ACSSAF_11715); pyridoxal 5'-phosphate synthase pdxT subunit: pdxT (ACSSAF_11710).
2-Oxoadipate <=> Glutaryl-CoA. 2-Oxoadipate + CoA + NAD+ <=> Glutaryl-CoA + CO2 + NADH + H+ (R01933, EC 1.2.1.-). Catalysed by dihydrolipoyl dehydrogenase: lpdA; 2-oxoglutarate dehydrogenase E2 component (dihydrolipoamide succinyltransferase): sucB.
4,4'-Diaponeurosporenic acid <=> Glucosyl-4,4'-diaponeurosporenoate (R07655, EC 2.4.1.-). Catalysed by 4,4'-diaponeurosporenoate glycosyltransferase: ACSSAF_13670.
Malonyl-[acyl-carrier protein] + Hexadecanoyl-[acp] <=> 3-Oxostearoyl-[acp]. Hexadecanoyl-[acp] + Malonyl-[acyl-carrier protein] <=> 3-Oxostearoyl-[acp] + Acyl-carrier protein + CO2 (R07762, EC 2.3.1.179). Catalysed by 3-oxoacyl-[acyl-carrier-protein] synthase II: fabF, ACSSAF_13120.
3-Oxostearoyl-[acp] <=> (3R)-3-Hydroxyoctadecanoyl-[acyl-carrier protein]. 3-Oxostearoyl-[acp] + NADPH + H+ <=> (3R)-3-Hydroxyoctadecanoyl-[acyl-carrier protein] + NADP+ (R07763, EC 1.1.1.100). Catalysed by 3-oxoacyl-[acyl-carrier protein] reductase: fabG.
(2E)-Octadecenoyl-[acp] <=> Octadecanoyl-[acyl-carrier protein]. (2E)-Octadecenoyl-[acp] + NADH + H+ <=> Octadecanoyl-[acyl-carrier protein] + NAD+ (R07765, EC 1.3.1.9). Catalysed by enoyl-[acyl-carrier protein] reductase I: fabI.
CoA <=> Acyl-carrier protein. CoA + Apo-[acyl-carrier protein] <=> Adenosine 3',5'-bisphosphate + Acyl-carrier protein (R01625, EC 2.7.8.7). Catalysed by holo-[acyl-carrier protein] synthase: acpS (ACSSAF_04145).
3-Oxopropanoate <=> beta-Alanine. beta-Alanine + 2-Oxoglutarate <=> 3-Oxopropanoate + L-Glutamate (R00908, EC 2.6.1.19). Catalysed by 4-aminobutyrate aminotransferase / (S)-3-amino-2-methylpropionate transaminase / 5-aminovalerate transaminase: gabT.
Propanoyl-CoA <=> Propanoyl phosphate. Propanoyl-CoA + Orthophosphate <=> Propanoyl phosphate + CoA (R00921, EC 2.3.1.8). Catalysed by phosphate acetyltransferase: pta.
Propanoyl-CoA <=> Enzyme N6-(S-propyldihydrolipoyl)lysine. Propanoyl-CoA + Enzyme N6-(dihydrolipoyl)lysine <=> CoA + Enzyme N6-(S-propyldihydrolipoyl)lysine (R10998, EC 2.3.1.168). Catalysed by 2-oxoisovalerate dehydrogenase E2 component (dihydrolipoyl transacylase): ACSSAF_06920.
L-Glutamate <=> L-Glutamine. L-Glutamine + H2O <=> L-Glutamate + Ammonia (R00256, EC 3.5.1.2, 6.3.5.5). Catalysed by carbamoyl-phosphate synthase large subunit: carB; phosphoribosylformylglycinamidine synthase subunit PurQ / glutaminase: purQ.
L-Glutamate <=> D-Glutamate (R00260, EC 5.1.1.3). Catalysed by glutamate racemase: racE (ACSSAF_08825).
2-Oxoglutarate <=> L-Glutamate. 2 L-Glutamate + NADP+ <=> L-Glutamine + 2-Oxoglutarate + NADPH + H+ (R00114, EC 1.4.1.13). Catalysed by glutamate synthase (NADPH) large chain: gltB.
(4R)-4-Hydroxy-2-oxoglutarate <=> L-erythro-4-Hydroxyglutamate. D-Aspartate + (4R)-4-Hydroxy-2-oxoglutarate <=> Oxaloacetate + L-erythro-4-Hydroxyglutamate (R05053, EC 2.6.1.21). Catalysed by D-alanine transaminase: dat (ACSSAF_05395).
Glycolaldehyde <=> Glycolate. Glycolaldehyde + NAD+ + H2O <=> Glycolate + NADH + H+ (R01333, EC 1.2.1.21). Catalysed by lactaldehyde dehydrogenase / glycolaldehyde dehydrogenase: aldA (ACSSAF_00385), aldA (ACSSAF_02120).
Pyridoxine <=> Pyridoxine phosphate. ATP + Pyridoxine <=> ADP + Pyridoxine phosphate (R01909, EC 2.7.1.35). Catalysed by pyridoxine kinase: thiD (ACSSAF_11285).
Acetate <=> Acetyl adenylate. ATP + Acetate <=> Diphosphate + Acetyl adenylate (R00316, EC 6.2.1.1). Catalysed by acetyl-CoA synthetase: acsA, mbcS.
Acetyl adenylate <=> Acetyl-CoA. Acetyl adenylate + CoA <=> AMP + Acetyl-CoA (R00236, EC 6.2.1.1). Catalysed by acetyl-CoA synthetase: acsA, mbcS.
Acetaldehyde <=> Acetate. Acetaldehyde + NADP+ + H2O <=> Acetate + NADPH + H+ (R00711, EC 1.2.1.-). Catalysed by aldehyde dehydrogenase: exaC (ACSSAF_00980).
(S)-Lactate <=> (R)-Lactate (R01450, EC 5.1.2.1). Catalysed by lactate racemase: larA (ACSSAF_01145).
Methylglyoxal <=> Pyruvate. Methylglyoxal + NAD+ + H2O <=> Pyruvate + NADH + H+ (R00203, EC 1.2.1.22). Catalysed by lactaldehyde dehydrogenase / glycolaldehyde dehydrogenase: aldA.
Pyruvate <=> Acetyl phosphate. Pyruvate + Orthophosphate + Oxygen <=> Acetyl phosphate + Hydrogen peroxide + CO2 (R00207, EC 1.2.3.3). Catalysed by pyruvate oxidase: ACSSAF_01895.
Pyruvate <=> Acetyl-CoA. Pyruvate + CoA + NAD+ <=> Acetyl-CoA + CO2 + NADH + H+ (R00209, EC 1.2.1.104). Catalysed by pyruvate dehydrogenase E1 component subunit alpha: pdhA (ACSSAF_09075); dihydrolipoyl dehydrogenase: lpdA.
Pyruvate <=> (S)-Lactate. (S)-Lactate + NAD+ <=> Pyruvate + NADH + H+ (R00703, EC 1.1.1.27). Catalysed by L-lactate dehydrogenase: ACSSAF_01440.
Pyruvate <=> L-Cysteine. L-Cysteine + H2O <=> Hydrogen sulfide + Pyruvate + Ammonia (R00782, EC 4.4.1.13). Catalysed by cysteine-S-conjugate beta-lyase: metC.
L-Cystine <=> Thiocysteine. L-Cystine + H2O <=> Pyruvate + Ammonia + Thiocysteine (R02408, EC 4.4.1.13). Catalysed by cysteine-S-conjugate beta-lyase: metC.
Pyruvate <=> D-Alanine. D-Alanine + 2-Oxoglutarate <=> Pyruvate + D-Glutamate (R01148, EC 2.6.1.21). Catalysed by D-alanine transaminase: dat.
D-Alanine <=> O-D-Alanyl-poly(ribitol phosphate). ATP + D-Alanine + Poly(ribitol phosphate) <=> AMP + Diphosphate + O-D-Alanyl-poly(ribitol phosphate) (R02718, EC 6.1.1.13). Catalysed by D-alanine--poly(phosphoribitol) ligase subunit 1: dltA (ACSSAF_09820); D-alanine--poly(phosphoribitol) ligase subunit 2: dltC (ACSSAF_09810).
Pyruvate <=> D-Alanine. D-Amino acid + Pyruvate <=> 2-Oxo acid + D-Alanine (R01344, EC 2.6.1.21). Catalysed by D-alanine transaminase: dat.
Phosphoenolpyruvate <=> Pyruvate. Nucleoside triphosphate + Pyruvate <=> NDP + Phosphoenolpyruvate (R02320, EC 2.7.1.40). Catalysed by pyruvate kinase: pyk.
2-Oxoglutarate <=> Succinyl-CoA. 2-Oxoglutarate + CoA + NAD+ <=> Succinyl-CoA + CO2 + NADH + H+ (R08549, EC 1.2.1.105). Catalysed by dihydrolipoyl dehydrogenase: lpdA; 2-oxoglutarate dehydrogenase E2 component (dihydrolipoamide succinyltransferase): sucB.
D-Glutamate <=> D-Glutamine. D-Glutamine + H2O <=> D-Glutamate + Ammonia (R01579, EC 3.5.1.2). Catalysed by phosphoribosylformylglycinamidine synthase subunit PurQ / glutaminase: purQ.
2-Hydroxy-6-oxoocta-2,4,7-trienoate <=> 3-Vinylcatechol. 3-Vinylcatechol + Oxygen <=> 2-Hydroxy-6-oxoocta-2,4,7-trienoate (R05404, EC 1.13.11.2). Catalysed by catechol 2,3-dioxygenase: ACSSAF_08675.
(S)-Methylmalonate semialdehyde <=> L-3-Aminoisobutanoate. L-3-Aminoisobutanoate + 2-Oxoglutarate <=> (S)-Methylmalonate semialdehyde + L-Glutamate (R04188, EC 2.6.1.22). Catalysed by 4-aminobutyrate aminotransferase / (S)-3-amino-2-methylpropionate transaminase / 5-aminovalerate transaminase: gabT.
2-Methylpropanoyl-CoA <=> [Dihydrolipoyllysine-residue (2-methylpropanoyl)transferase] S-(2-methylpropanoyl)dihydrolipoyllysine. 2-Methylpropanoyl-CoA + Enzyme N6-(dihydrolipoyl)lysine <=> CoA + [Dihydrolipoyllysine-residue (2-methylpropanoyl)transferase] S-(2-methylpropanoyl)dihydrolipoyllysine (R02662, EC 2.3.1.168). Catalysed by 2-oxoisovalerate dehydrogenase E2 component (dihydrolipoyl transacylase): ACSSAF_06920.
D-Phenylalanine <=> Phenylpyruvate. D-Phenylalanine + 2-Oxoglutarate <=> Phenylpyruvate + D-Glutamate (R01582, EC 2.6.1.21). Catalysed by D-alanine transaminase: dat.
Itaconate <=> Itaconyl-CoA. ATP + Itaconate + CoA <=> ADP + Orthophosphate + Itaconyl-CoA (R02404, EC 6.2.1.5). Catalysed by succinyl-CoA synthetase alpha subunit: sucD; succinyl-CoA synthetase beta subunit: sucC.
2-Deoxy-5-keto-D-gluconic acid 6-phosphate <=> 2-Deoxy-5-keto-D-gluconic acid. 2-Deoxy-5-keto-D-gluconic acid + ATP <=> 2-Deoxy-5-keto-D-gluconic acid 6-phosphate + ADP (R05661, EC 2.7.1.92). Catalysed by 5-dehydro-2-deoxygluconokinase: iolC (ACSSAF_12815).
D-Ribulose 5-phosphate <=> D-Ribulose. ATP + D-Ribulose <=> ADP + D-Ribulose 5-phosphate (R01526, EC 2.7.1.16). Catalysed by L-ribulokinase: ACSSAF_11445.
Guanosine 3'-diphosphate 5'-triphosphate <=> Guanosine 3',5'-bis(diphosphate). Guanosine 3'-diphosphate 5'-triphosphate + H2O <=> Guanosine 3',5'-bis(diphosphate) + Orthophosphate (R03409, EC 3.6.1.11, 3.6.1.40). Catalysed by exopolyphosphatase / guanosine-5'-triphosphate,3'-diphosphate pyrophosphatase: ppx (ACSSAF_02340).
GDP <=> GTP. GTP + Pyruvate <=> GDP + Phosphoenolpyruvate (R00430, EC 2.7.1.40). Catalysed by pyruvate kinase: pyk.
Guanine <=> GMP. GMP + Diphosphate <=> Guanine + 5-Phospho-alpha-D-ribose 1-diphosphate (R01229, EC 2.4.2.22, 2.4.2.8). Catalysed by hypoxanthine phosphoribosyltransferase: hpt (ACSSAF_11845); xanthine phosphoribosyltransferase: xpt (ACSSAF_12290).
